nanno_CCMP537_ori (svooss/iSO1949_N_oceanica-GEM): Glutamate metabolism
Organism: an organism or community that the file does not name
22 reactions and 18 genes.

- L-Glutamate + H+ => 4-Aminobutanoate + CO2 in the cytoplasm. arginine decarboxylase, encoded by NSV4U000484.m.14863.
- ATP + L-Glutamate + Ammonium => ADP + L-Glutamine + H+ + Phosphate in the cytoplasm. glutamate---ammonia ligase, cytosol, encoded by evm.model.NODE_1293_length_138555_cov_23.791967.33 or evm.model.NODE_581_length_43417_cov_33.310776.3.
- L-Glutamine + H2O => L-Glutamate + Ammonium in the H. glutaminase (EC 1.4.1.13, 1.4.7.1, 3.5.1.2), no gene assigned. Closed in the default model.
- L-Glutamate + H+ => 4-Aminobutanoate + CO2 in the H. arginine decarboxylase, chloroplast (EC 4.1.1.15), encoded by NSV4U000484.m.14863.
- ATP + L-Cysteine + L-Glutamate => ADP + gamma-L-Glutamyl-L-cysteine + H+ + Phosphate in the H. glutamate---cysteine ligase (EC 6.3.2.2), encoded by NSV4U004100.m.20993 or NSV4U004100.m.20994 or NSV4U005047.m.22394.
- ATP + gamma-L-Glutamyl-L-cysteine + Glycine => ADP + Reduced glutathione + 2 H+ + Phosphate in the H. glutathione synthase (EC 6.3.2.3), encoded by evm.model.NODE_166_length_28518_cov_35.946140.2.
- L-Glutamate + H2O + NAD+ => 2-Oxoglutarate + H+ + NADH + Ammonium in the H. glutamate dehydrogenase (EC 1.4.1.2, 1.4.1.3, 1.4.1.4), encoded by NSV4U008426.m.26925. Closed in the default model.
- 2-Oxoglutarate + 2 Reduced ferredoxin + L-Glutamine => 2 Oxidized ferredoxin + 2 L-Glutamate + 2 H+ in the H. glutamate synthase (ferrodoxin dependent), encoded by evm.model.NODE_4354_length_201559_cov_25.978880.2.
- L-Glutamate + H2O + NADP+ => 2-Oxoglutarate + H+ + NADPH + Ammonium in the H. glutamate dehydrogenase [NAD(P)+], encoded by evm.model.NODE_609_length_15220_cov_41.826805.3. Closed in the default model.
- 2-Oxoglutarate + L-Glutamine + H+ + NADH => 2 L-Glutamate + NAD+ in the H. glutamate synthase (NADH) (EC 1.4.1.14), encoded by NSV4U000047.m.13881.
- Oxidized glutathione + H+ + NADH => 2 Reduced glutathione + NAD+ in the cytoplasm. glutathione-disulfide reductase (EC 1.8.1.7), encoded by evm.model.NODE_351_length_11924_cov_56.458237.3 or evm.model.NODE_1029_length_18381_cov_52.087864.5.
- Oxidized glutathione + H+ + NADPH => 2 Reduced glutathione + NADP+ in the cytoplasm. glutathione-disulfide reductase (NADP), encoded by evm.model.NODE_351_length_11924_cov_56.458237.3 or evm.model.NODE_1029_length_18381_cov_52.087864.5.
- Oxidized glutathione + H+ + NADPH => 2 Reduced glutathione + NADP+ in the H. glutathione-disulfide reductase (NADP), chloroplast, encoded by evm.model.NODE_351_length_11924_cov_56.458237.3 or evm.model.NODE_1029_length_18381_cov_52.087864.5.
- Oxidized glutathione + H+ + NADPH => 2 Reduced glutathione + NADP+ in the mitochondrion. glutathione-disulfide reductase (NADP), mitochondria, encoded by evm.model.NODE_351_length_11924_cov_56.458237.3 or evm.model.NODE_1029_length_18381_cov_52.087864.5.
- Oxidized glutathione + H+ + NADH => 2 Reduced glutathione + NAD+ in the H. glutathione-disulfide reductase, chloroplast (EC 1.8.1.7), encoded by evm.model.NODE_351_length_11924_cov_56.458237.3 or evm.model.NODE_1029_length_18381_cov_52.087864.5.
- Oxidized glutathione + H+ + NADH => 2 Reduced glutathione + NAD+ in the mitochondrion. glutathione-disulfide reductase, mitochondria (EC 1.8.1.7), encoded by evm.model.NODE_351_length_11924_cov_56.458237.3 or evm.model.NODE_1029_length_18381_cov_52.087864.5.
- ATP + L-Glutamate + tRNA(Glu) => AMP + L-Glutamyl-tRNA(Glu) + Diphosphate in the cytoplasm. glutamate---tRNA ligase, encoded by evm.model.NODE_3348_length_23536_cov_42.299667.6 or evm.model.NODE_3356_length_60209_cov_30.187895.15.
- L-Glutamine + H2O + 5-Phospho-alpha-D-ribose 1-diphosphate => L-Glutamate + 2 H+ + Diphosphate + 5-Phospho-beta-D-ribosylamine in the H. 5-phosphoribosylamine:diphosphate phospho-alpha-D-ribosyltransferase, chloroplast (EC 2.4.2.14), encoded by evm.model.NODE_16770_length_116340_cov_30.944723.9.
- ADP + L-Glutaminyl-tRNA(Gln) + L-Glutamate + H+ + Phosphate => ATP + L-Glutamine + H2O + L-Glutamyl-tRNA(Gln) in the cytoplasm. Glutamyl-tRNA(Gln) amidotransferase (EC 6.3.5.7), no gene assigned.
- 2-Oxoglutarate + L-Aspartate <=> L-Glutamate + Oxaloacetate in the mitochondrion. aspartate aminotransferase, mitochondrial, encoded by evm.model.NODE_2080_length_84521_cov_33.951492.8 or NSV4U004634.m.21771.
- L-Glutamate + H2O + NAD+ => 2-Oxoglutarate + H+ + NADH + Ammonium in the mitochondrion. glutamate dehydrogenase, mitochondria (EC 1.4.1.2, 1.4.1.3, 1.4.1.4), encoded by evm.model.NODE_609_length_15220_cov_41.826805.3. Closed in the default model.
- ATP + L-Glutamate + Ammonium => ADP + L-Glutamine + H+ + Phosphate in the mitochondrion. glutamate---ammonia ligase, mitochondria (EC 6.3.1.2), no gene assigned.